One subsystem of CBE_2026 (Harry-Pollitt/cbe_draft_gem), a genome-scale metabolic model of an organism or community that the file does not name: 91 reactions and 70 genes.
The model file names no subsystems; reactions are grouped by the subsystem or pathway that their identifiers have in BiGG, VMH, KEGG or MetaCyc, so a group may be only a fragment of its pathway.

- AMP + ATP <=> 2 ADP in the cytosol. Adenylate kinase (EC 2.7.4.10, 2.7.4.8, 2.7.4.4, 2.7.4.3), encoded by LKBDOH_04264. Rhea 12973, 12976; KEGG R00127; MetaNetX MNXR95450.
- ATP => CAMP + Diphosphate in the cytosol. Adenylate cyclase (EC 4.6.1.1), encoded by LKBDOH_02527 or LKBDOH_02669 or LKBDOH_02862. Rhea 15390, 15392; KEGG R00089; MetaNetX MNXR95444.
- CAMP + H2O => AMP + H+ in the cytosol. 3',5'-cyclic-nucleotide phosphodiesterase (EC 3.1.4.17, 3.1.4.35, 3.6.1.1, 3.1.4.53), encoded by LKBDOH_00564 or LKBDOH_01332 or LKBDOH_01673. Rhea 25277, 25280; KEGG R00191; MetaNetX MNXR95886.
- ADPribose + H2O => AMP + 2 H+ + Alpha-D-Ribose 5-phosphate in the cytosol. ADPribose diphosphatase (EC 3.6.1.-, 3.6.1.13, 3.6.1.21, 3.6.1.53), encoded by LKBDOH_00629 or LKBDOH_03320 or LKBDOH_03475 or LKBDOH_04201. Rhea 10415, 10413; KEGG R01054; MetaNetX MNXR95480, MNXR152012.
- ATP + H2O + H+ => ITP + Ammonium in the cytosol. ATP amine hydrolysis (spontaneous) (EC 3.5.4.17, 3.5.4.18), spontaneous (no gene). Rhea 13040, 13039; KEGG R00088; MetaNetX MNXR96130, MNXR190722.
- H2O + ITP => H+ + IMP + Diphosphate in the cytosol. Nucleoside triphosphate pyrophosphorylase (itp) (EC 3.6.1.66, 3.6.1.8, 3.6.1.-, 3.6.1.19, 3.6.1.9), encoded by LKBDOH_04354. Rhea 29399, 29400; KEGG R00720; MetaNetX MNXR188549, MNXR102056.
- H2O + IMP => Inosine + Phosphate in the cytosol. 5'-nucleotidase (IMP) (EC 3.1.3.99, 3.1.3.5, 3.1.3.-), encoded by LKBDOH_02307. Rhea 27718, 27720; KEGG R01126; MetaNetX MNXR102030, MNXR188527.
- Inosine + Phosphate <=> Hypoxanthine + Alpha-D-Ribose 1-phosphate in the cytosol. Purine-nucleoside phosphorylase (Inosine) (EC 2.4.2.28, 2.4.2.1, 2.4.2.15), encoded by LKBDOH_00643 or LKBDOH_00882. Rhea 27647, 27646; KEGG R01863; MetaNetX MNXR103347, MNXR132656.
- H2O + Hypoxanthine + NAD+ => H+ + NADH + Xanthine in the cytosol. Hypoxanthine dehydrogenase (EC 1.17.1.4), encoded by LKBDOH_01591 or LKBDOH_01592 or LKBDOH_01593 or LKBDOH_01594 or LKBDOH_01595. Rhea 24670, 24672; KEGG R01768; MetaNetX MNXR100747, MNXR145262.
- Phosphate + Xanthosine <=> Alpha-D-Ribose 1-phosphate + Xanthine in the cytosol. Purine-nucleoside phosphorylase (Xanthosine) (EC 2.4.2.-, 2.4.2.1), encoded by LKBDOH_00643 or LKBDOH_00882. Rhea 27639, 27640; KEGG R02297; MetaNetX MNXR103349, MNXR188726.
- Adenosine + Phosphate <=> Adenine + Alpha-D-Ribose 1-phosphate in the cytosol. Purine-nucleoside phosphorylase (Adenosine) (EC 2.4.2.28, 2.4.2.1), encoded by LKBDOH_00643 or LKBDOH_00882 or LKBDOH_03566. Rhea 27642, 27644; KEGG R01561; MetaNetX MNXR133777, MNXR103343.
- Adenine + H2O + H+ => Hypoxanthine + Ammonium in the cytosol. Adenine deaminase (EC 3.5.4.2), encoded by LKBDOH_03230 or LKBDOH_03807. Rhea 23689, 23691; KEGG R01244; MetaNetX MNXR152871, MNXR95443.
- Hypoxanthine + 5-Phospho-alpha-D-ribose 1-diphosphate => IMP + Diphosphate in the cytosol. Hypoxanthine phosphoribosyltransferase (Hypoxanthine) (EC 2.4.2.8), encoded by LKBDOH_04366. Rhea 17973, 17975; KEGG R01132; MetaNetX MNXR145269, MNXR100752.
- Deoxyinosine + Phosphate <=> 2-Deoxy-D-ribose 1-phosphate + Hypoxanthine in the cytosol. Purine-nucleoside phosphorylase (Deoxyinosine) (EC 2.4.2.4, 2.4.2.1), encoded by LKBDOH_00643 or LKBDOH_00882. Rhea 27751, 27752; KEGG R02748; MetaNetX MNXR103348, MNXR146182.
- Deoxyuridine + Phosphate <=> 2-Deoxy-D-ribose 1-phosphate + Uracil in the cytosol. Deoxyuridine phosphorylase (EC 2.4.2.3, 2.4.2.2, 2.4.2.1, 2.4.2.4, 2.4.2.23), encoded by LKBDOH_01536. Rhea 22826, 22824; KEGG R02484; MetaNetX MNXR198302, MNXR198303.
- Deoxyadenosine + Phosphate <=> 2-Deoxy-D-ribose 1-phosphate + Adenine in the cytosol. Purine-nucleoside phosphorylase (Deoxyadenosine) (EC 2.4.2.1), encoded by LKBDOH_00643 or LKBDOH_00882. Rhea 27742, 27743; KEGG R02557; MetaNetX MNXR146171, MNXR103344.
- Deoxyguanosine + Phosphate <=> 2-Deoxy-D-ribose 1-phosphate + Guanine in the cytosol. Purine-nucleoside phosphorylase (Deoxyguanosine) (EC 2.4.2.4, 2.4.2.1), encoded by LKBDOH_00643 or LKBDOH_00882. Rhea 27739, 27740; KEGG R01969; MetaNetX MNXR103346, MNXR146176.
- Phosphate + Thymidine <=> 2-Deoxy-D-ribose 1-phosphate + Thymine in the cytosol. Thymidine phosphorylase (EC 2.4.2.4, 2.4.2.3, 2.4.2.2), encoded by LKBDOH_01536. Rhea 16038, 16040; KEGG R01570; MetaNetX MNXR104887, MNXR197782.
- Guanine + 5-Phospho-alpha-D-ribose 1-diphosphate => GMP + Diphosphate in the cytosol. Guanine phosphoribosyltransferase (EC 2.4.2.7, 2.4.2.22, 2.4.2.8), encoded by LKBDOH_04366. Rhea 25426, 25424; KEGG R01229; MetaNetX MNXR100409, MNXR145113.
- ATP + GMP <=> ADP + GDP in the cytosol. Guanylate kinase (GMP:ATP) (EC 2.7.4.8), encoded by LKBDOH_02122. Rhea 20782, 20780; KEGG R00332; MetaNetX MNXR100144, MNXR188119.
- GMP + H2O => Guanosine + Phosphate in the cytosol. 5'-nucleotidase (GMP) (EC 3.1.3.2, 3.1.3.5, 3.1.3.-), encoded by LKBDOH_02307 or LKBDOH_03116 or LKBDOH_03356. Rhea 27714, 27715; KEGG R01227; MetaNetX MNXR188143, MNXR100381.
- Guanosine + Phosphate <=> Guanine + Alpha-D-Ribose 1-phosphate in the cytosol. Purine-nucleoside phosphorylase (Guanosine) (EC 2.4.2.1, 2.4.2.15), encoded by LKBDOH_00643 or LKBDOH_00882. Rhea 13234, 13233; KEGG R02147; MetaNetX MNXR146175, MNXR103345.
- Phosphate + Uridine <=> Alpha-D-Ribose 1-phosphate + Uracil in the cytosol. Pyrimidine-nucleoside phosphorylase (uracil) (EC 2.4.2.4, 2.4.2.3, 2.4.2.2), encoded by LKBDOH_01536. Rhea 24390, 24391; KEGG R01876; MetaNetX MNXR103377, MNXR197316.
- 5-Phospho-alpha-D-ribose 1-diphosphate + Uracil => Diphosphate + UMP in the cytosol. Uracil phosphoribosyltransferase (EC 2.4.2.9, 2.4.2.10), encoded by LKBDOH_01268 or LKBDOH_02144. Rhea 13020, 13018; KEGG R00966; MetaNetX MNXR105142, MNXR198519.
- H2O + UMP => Phosphate + Uridine in the cytosol. 5'-nucleotidase (UMP) (EC 3.1.3.2, 3.1.3.91, 3.1.3.5, 3.1.3.-), encoded by LKBDOH_02307 or LKBDOH_03116 or LKBDOH_03356 or LKBDOH_03588. Rhea 29360, 29362; KEGG R00963; MetaNetX MNXR188529, MNXR102032.
- ATP + Uridine => ADP + H+ + UMP in the cytosol. Uridine kinase  ATPUridine (EC 2.7.1.213, 2.7.1.48), encoded by LKBDOH_00339. Rhea 16825, 16827; KEGG R00964; MetaNetX MNXR188986, MNXR105162.
- ATP + UMP <=> ADP + UDP in the cytosol. UMP kinase (EC 2.7.4.25, 2.7.4.14, 2.7.4.4, 2.7.4.22, 2.7.4.8), encoded by LKBDOH_00699 or LKBDOH_02039. Rhea 24402, 24401; KEGG R00158; MetaNetX MNXR105118, MNXR188974.
- GTP + Uridine => GDP + H+ + UMP in the cytosol. Uridine kinase (GTP:Uridine) (EC 2.7.1.48), encoded by LKBDOH_00339. Rhea 27652, 27653; KEGG R00968; MetaNetX MNXR105163, MNXR188988.
- Adenine + 5-Phospho-alpha-D-ribose 1-diphosphate => AMP + Diphosphate in the cytosol. Adenine phosphoribosyltransferase (EC 2.4.2.7, 2.4.2.8), encoded by LKBDOH_00307 or LKBDOH_04343. Rhea 16612, 16611; KEGG R00190; MetaNetX MNXR95482, MNXR190607.
- H2O + NAD+ + Xanthine => H+ + NADH + Urate in the cytosol. Xanthine dehydrogenase (EC 1.17.1.4, 1.1.1.204), encoded by LKBDOH_01592 or LKBDOH_01593 or LKBDOH_01594 or LKBDOH_01595. Rhea 16672, 16670; KEGG R02103; MetaNetX MNXR105225, MNXR146739.
- 5-Phospho-alpha-D-ribose 1-diphosphate + Xanthine => Diphosphate + Xanthosine 5'-phosphate in the cytosol. Xanthine phosphoribosyltransferase (EC 2.4.2.22, 2.4.2.8), encoded by LKBDOH_00778. Rhea 10802, 10800; KEGG R02142; MetaNetX MNXR189022, MNXR105243.
- H2O + Xanthosine 5'-phosphate => Phosphate + Xanthosine in the cytosol. 5'-nucleotidase (XMP) (EC 3.1.3.5), encoded by LKBDOH_02307 or LKBDOH_03116. Rhea 28530, 28531; KEGG R02719; MetaNetX MNXR102029, MNXR188525.
- ATP + CMP <=> ADP + CDP in the cytosol. Cytidylate kinase (CMP) (EC 2.7.4.25, 2.7.4.14), encoded by LKBDOH_00699. Rhea 11601, 11602; KEGG R00512; MetaNetX MNXR97047, MNXR190870.
- ATP + CDP <=> ADP + CTP in the cytosol. Nucleoside-diphosphate kinase (ATP:CDP) (EC 2.7.4.6), encoded by LKBDOH_00715. Rhea 25239, 25240; KEGG R00570; MetaNetX MNXR188503, MNXR101936.
- CTP + H2O => CDP + H+ + Phosphate in the cytosol. Nucleoside-triphosphatase (CTP) (EC 3.6.1.15, 3.6.1.5), encoded by LKBDOH_00177. Rhea 29389, 29387; KEGG R00569; MetaNetX MNXR188539, MNXR102045.
- CDP + Reduced thioredoxin => DCDP + H2O + Oxidized thioredoxin in the cytosol. Ribonucleoside-diphosphate reductase (CDP) (EC 1.17.4.1), encoded by LKBDOH_02603 or LKBDOH_02898 or LKBDOH_03440 or LKBDOH_04093 or (LKBDOH_01946 and LKBDOH_01947 and LKBDOH_01948). KEGG R02024; MetaNetX MNXR146327, MNXR146326.
- ATP + DCMP <=> ADP + DCDP in the cytosol. Cytidylate kinase (dCMP) (EC 2.7.4.25, 2.7.4.14, 2.7.4.13), encoded by LKBDOH_00699. Rhea 25096, 25097; KEGG R01665; MetaNetX MNXR97053.
- ATP + DCDP <=> ADP + DCTP in the cytosol. Nucleoside-diphosphate kinase (ATP:dCDP) (EC 2.7.4.6), encoded by LKBDOH_00715. Rhea 27679, 27680; KEGG R02326; MetaNetX MNXR101939.
- DCTP + H2O => DCMP + H+ + Diphosphate in the cytosol. Nucleoside triphosphate pyrophosphorylase (dctp) (EC 3.6.1.65, 3.6.1.9, 3.6.1.23, 3.6.1.8, 3.6.1.55, 3.6.1.12), encoded by LKBDOH_01053 or LKBDOH_03368 or LKBDOH_04354. Rhea 22639, 22636; KEGG R01668; MetaNetX MNXR97203.
- DCMP + H2O => Deoxycytidine + Phosphate in the cytosol. 5'-nucleotidase (dCMP) (EC 3.1.3.-, 3.1.3.5, 3.1.3.89, 3.1.3.2), encoded by LKBDOH_02307 or LKBDOH_03116. Rhea 29364, 29363; KEGG R01664; MetaNetX MNXR102033.
- Deoxycytidine + H2O + H+ => Deoxyuridine + Ammonium in the cytosol. Deoxycytidine deaminase (EC 3.5.4.5, 3.5.4.14), encoded by LKBDOH_00442. Rhea 13433, 13436; KEGG R02485; MetaNetX MNXR97207.
- ATP + Deoxyuridine => ADP + DUMP + H+ in the cytosol. Deoxyuridine kinase (ATP:Deoxyuridine) (EC 2.7.1.21, 2.7.1.145), encoded by LKBDOH_01285. Rhea 28207, 28209; KEGG R02099; MetaNetX MNXR97817.
- DUMP + H2O => Deoxyuridine + Phosphate in the cytosol. 5'-nucleotidase (dUMP) (EC 3.1.3.2, 3.1.3.5, 3.1.3.89, 3.1.3.31, 3.1.3.-), encoded by LKBDOH_03116 or LKBDOH_03588. Rhea 29356, 29358; KEGG R02102; MetaNetX MNXR102028.
- DUMP + 5,10-Methylenetetrahydrofolate => 7,8-Dihydrofolate + DTMP in the cytosol. Thymidylate synthase (EC 2.1.1.45), encoded by LKBDOH_00807 or LKBDOH_02612 or LKBDOH_03359. Rhea 12104, 12106; KEGG R02101; MetaNetX MNXR104889, MNXR188916.
- ATP + DTMP <=> ADP + DTDP in the cytosol. DTMP kinase (EC 2.7.4.9, 2.7.4.12, 2.7.4.13), encoded by LKBDOH_04324. Rhea 13520, 13518; KEGG R02094; MetaNetX MNXR97804.
- ATP + DTDP <=> ADP + DTTP in the cytosol. Nucleoside-diphosphate kinase (ATP:dTDP) (EC 2.7.4.6), encoded by LKBDOH_00715. Rhea 27685, 27684; KEGG R02093; MetaNetX MNXR101937.
- DTTP + H2O => DTMP + H+ + Diphosphate in the cytosol. Nucleoside triphosphate pyrophosphorylase (dttp) (EC 3.6.1.8, 3.6.1.-, 3.6.1.23, 3.6.1.19, 3.6.1.55, 3.6.1.9), encoded by LKBDOH_00211 or LKBDOH_04354. Rhea 28535, 28534; KEGG R11323; MetaNetX MNXR97809.
- DTMP + H2O => Phosphate + Thymidine in the cytosol. 5'-nucleotidase (dTMP) (EC 3.1.3.5, 3.1.3.89, 3.1.3.31, 3.1.3.35, 3.1.3.-), encoded by LKBDOH_02307 or LKBDOH_03116 or LKBDOH_03588. Rhea 11082, 11080; KEGG R01569; MetaNetX MNXR102035.
- ATP + Thymidine => ADP + DTMP + H+ in the cytosol. Thymidine kinase (ATP:thymidine) (EC 2.7.1.21, 2.7.1.76, 2.7.1.145), encoded by LKBDOH_01285. Rhea 19130, 19132; KEGG R01567; MetaNetX MNXR104885.
- ATP + DUMP <=> ADP + DUDP in the cytosol. Uridylate kinase (dUMP) (EC 2.7.4.9, 2.7.4.14, 2.7.4.4, 2.7.4.13), encoded by LKBDOH_03162. Rhea 30657, 30655; KEGG R02098; MetaNetX MNXR105160.
- ATP + DUDP <=> ADP + DUTP in the cytosol. Nucleoside-diphosphate kinase (ATP:dUDP) (EC 2.7.4.6), encoded by LKBDOH_00715. Rhea 28582, 28585; KEGG R02331; MetaNetX MNXR101938.
- DUTP + H2O => DUMP + H+ + Diphosphate in the cytosol. DUTP diphosphatase (EC 3.6.1.8, 3.6.1.-, 3.6.1.23, 3.6.1.19, 3.6.1.9), encoded by LKBDOH_01766 or LKBDOH_01823. Rhea 10250, 10248; KEGG R02100; MetaNetX MNXR97822.
- CTP + H2O => CMP + H+ + Diphosphate in the cytosol. Nucleoside triphosphate pyrophosphorylase (ctp) (EC 3.6.1.8, 3.6.1.65, 3.6.1.-, 3.6.1.9), encoded by LKBDOH_01053 or LKBDOH_03368 or LKBDOH_04354. Rhea 27764, 27763; KEGG R00515; MetaNetX MNXR188545, MNXR102053.
- CTP + Reduced thioredoxin => DCTP + H2O + Oxidized thioredoxin in the cytosol. Ribonucleoside triphosphate reductase  CTP (EC 1.17.4.2), encoded by LKBDOH_03440. KEGG R02022; MetaNetX MNXR104076, MNXR146346.
- CTP + Flavodoxin (reduced) - obsolete => DCTP + Flavodoxin (oxidized) - obsolete + H2O in the cytosol. Ribonucleoside-triphosphate reductase (CTP) (flavodoxin), encoded by LKBDOH_03775. MetaNetX MNXR104077.
- GTP + H2O + H+ => Ammonium + XTP in the cytosol. GTP amine hydrolysis (spontaneous), spontaneous (no gene). MetaNetX MNXR100459, MNXR188177.
- GTP => 3',5'-Cyclic GMP + Diphosphate in the cytosol. Guanylate cyclase (EC 4.6.1.1, 4.6.1.2), encoded by LKBDOH_01625 or LKBDOH_02301 or LKBDOH_02669. Rhea 13665, 13667; KEGG R00434; MetaNetX MNXR189648, MNXR100463.
- 3',5'-Cyclic GMP + H2O => GMP + H+ in the cytosol. 3',5'-cyclic-nucleotide phosphodiesterase (EC 3.1.4.17, 3.1.4.35), encoded by LKBDOH_00564 or LKBDOH_01332 or LKBDOH_01673. Rhea 16959, 16957; KEGG R01234; MetaNetX MNXR189614, MNXR100078.
- ATP + GDP <=> ADP + GTP in the cytosol. Nucleoside-diphosphate kinase (ATP:GDP) (EC 2.7.4.6), encoded by LKBDOH_00715. Rhea 27689, 27686; KEGG R00330; MetaNetX MNXR190718, MNXR96119.
- ATP + UDP <=> ADP + UTP in the cytosol. Nucleoside-diphosphate kinase (ATP:UDP) (EC 2.7.4.6), encoded by LKBDOH_00715. Rhea 25100, 25099; KEGG R00156; MetaNetX MNXR101935, MNXR188501.
- H2O + UTP => H+ + Diphosphate + UMP in the cytosol. Nucleoside triphosphate pyrophosphorylase (utp) (EC 3.6.1.-, 3.6.1.19, 3.6.1.23, 3.6.1.8, 3.6.1.9), encoded by LKBDOH_00211 or LKBDOH_04354. Rhea 29395, 29396; KEGG R00662; MetaNetX MNXR188547, MNXR102055.
- Reduced thioredoxin + UTP => DUTP + H2O + Oxidized thioredoxin in the cytosol. Ribonucleoside triphosphate reductase  UTP (EC 1.17.4.2), encoded by LKBDOH_03440. KEGG R02023; MetaNetX MNXR146352, MNXR146350.
- Flavodoxin (reduced) - obsolete + UTP => DUTP + Flavodoxin (oxidized) - obsolete + H2O in the cytosol. Ribonucleoside-triphosphate reductase (UTP) (flavodoxin), encoded by LKBDOH_03775. MetaNetX MNXR104080.
- ATP + H+ + Nicotinate D-ribonucleotide <=> Deamino-NAD+ + Diphosphate in the cytosol. Nicotinate-nucleotide adenylyltransferase (EC 2.7.7.1, 2.7.7.18), encoded by LKBDOH_00408. Rhea 22863, 22861; KEGG R03005; MetaNetX MNXR188513, MNXR101978.
- CMP + H2O => Cytidine + Phosphate in the cytosol. 5'-nucleotidase (CMP) (EC 3.1.3.2, 3.1.3.91, 3.1.3.5, 3.1.3.-), encoded by LKBDOH_02307 or LKBDOH_03116 or LKBDOH_03356. Rhea 29368, 29367; KEGG R00511; MetaNetX MNXR102034, MNXR188531.
- Cytidine + H2O + H+ => Ammonium + Uridine in the cytosol. Cytidine deaminase (EC 3.5.4.5), encoded by LKBDOH_00442. Rhea 16069, 16072; KEGG R01878; MetaNetX MNXR190856, MNXR97039.
- ATP + Cytidine => ADP + CMP + H+ in the cytosol. ATP:cytidine 5'-phosphotransferase (EC 2.7.1.213, 2.7.1.48, 2.7.1.74, 2.7.1.-), encoded by LKBDOH_00339. Rhea 24675, 24677; KEGG R00513; MetaNetX MNXR97041, MNXR190860.
- Cytidine + GTP => CMP + GDP + H+ in the cytosol. Cytidine kinase (GTP) (EC 2.7.1.213, 2.7.1.48, 2.7.1.-), encoded by LKBDOH_00339. Rhea 28163, 28165; KEGG R00517; MetaNetX MNXR190862, MNXR97042.
- AMP + H2O => Adenosine + Phosphate in the cytosol. 5'-nucleotidase (AMP) (EC 3.1.3.2, 3.1.3.5, 3.1.3.1), encoded by LKBDOH_02307 or LKBDOH_03116 or LKBDOH_03356. Rhea 29375, 29378; KEGG R00183; MetaNetX MNXR188533, MNXR102037.
- Adenosine + ATP => ADP + AMP + H+ in the cytosol. Adenosine kinase (EC 2.7.1.20, 2.7.1.74, 2.7.1.11), encoded by LKBDOH_04512. Rhea 20826, 20824; KEGG R00185; MetaNetX MNXR95456, MNXR190585.
- GTP + H2O => GDP + H+ + Phosphate in the cytosol. Nucleoside-triphosphatase (GTP) (EC 3.6.1.5, 3.6.5.1, 3.1.3.2, 3.6.4.13, 3.6.5.4, 3.6.1.15, 3.6.1.3, 3.6.5.n1, 3.6.5.3, 3.6.5.2, 2.3.1.193, 3.6.5.5, 3.6.5.6, 2.7.7.4), encoded by LKBDOH_01739 or LKBDOH_02027 or LKBDOH_03695 or LKBDOH_04289 or (LKBDOH_03840 and LKBDOH_04288 and LKBDOH_04289). Rhea 19669, 19670; KEGG R00335; MetaNetX MNXR102043, MNXR188537.
- GTP + H2O => GMP + H+ + Diphosphate in the cytosol. Nucleoside triphosphate pyrophosphorylase (gtp) (EC 3.6.1.8, 3.6.1.-, 3.5.4.25, 3.6.1.19, 3.6.1.55, 3.6.1.9), encoded by LKBDOH_01665 or LKBDOH_04354. Rhea 29391, 29394; KEGG R00426; MetaNetX MNXR102052, MNXR188543.
- ATP + H2O => AMP + H+ + Diphosphate in the cytosol. Nucleoside triphosphate pyrophosphorylase (atp) (EC 6.5.1.3, 3.1.4.1, 3.6.1.8, 6.5.1.1, 3.6.1.9), encoded by LKBDOH_04354. Rhea 14245, 14247; KEGG R00087; MetaNetX MNXR145807, MNXR145808.
- ADP + Reduced thioredoxin => DADP + H2O + Oxidized thioredoxin in the cytosol. Ribonucleoside-diphosphate reductase (ADP) (EC 1.17.4.1), encoded by LKBDOH_02603 or LKBDOH_02898 or LKBDOH_03440 or LKBDOH_04093 or (LKBDOH_01946 and LKBDOH_01947 and LKBDOH_01948). KEGG R02017; MetaNetX MNXR146317, MNXR146315.
- ATP + DAMP <=> ADP + DADP in the cytosol. Deoxyadenylate kinase (EC 2.7.4.4, 2.7.4.3, 2.7.4.11, 2.7.4.13), encoded by LKBDOH_04264. Rhea 23101, 23102; KEGG R01547; MetaNetX MNXR96117.
- ATP + DADP <=> ADP + DATP in the cytosol. Nucleoside-diphosphate kinase (ATP:dADP) (EC 2.7.4.6), encoded by LKBDOH_00715. Rhea 27677, 27675; KEGG R01137; MetaNetX MNXR101940.
- DATP + H2O + H+ => DITP(4-) + Ammonium in the cytosol. DATP amine hydrolysis (spontaneous), spontaneous (no gene). MetaNetX MNXR153314, MNXR97174.
- DITP(4-) + H2O => DIMP C10H12N4O7P + H+ + Diphosphate in the cytosol. Nucleoside triphosphate pyrophosphorylase (ditp) (EC 3.6.1.66, 3.6.1.-, 3.6.1.19, 3.6.1.9), encoded by LKBDOH_04354. Rhea 28342, 28343; KEGG R03531; MetaNetX MNXR145805, MNXR102050.
- DIMP C10H12N4O7P + H2O => Deoxyinosine + Phosphate in the cytosol. 5'-nucleotidase (dIMP) (EC 3.1.3.31, 3.1.3.5, 3.1.3.89), no gene assigned. Rhea 29383, 29385; KEGG R12958; MetaNetX MNXR102031.
- DATP + H2O => DAMP + H+ + Diphosphate in the cytosol. Nucleoside triphosphate pyrophosphorylase (datp) (EC 3.6.1.8, 3.6.1.-, 3.6.1.23, 3.6.1.19, 3.6.1.55, 3.6.1.9), encoded by LKBDOH_04354. Rhea 28334, 28337; MetaNetX MNXR97173.
- DAMP + H2O => Deoxyadenosine + Phosphate in the cytosol. 5'-nucleotidase (dAMP) (EC 3.1.3.2, 3.1.3.5, 3.1.3.89, 3.1.3.31), encoded by LKBDOH_02307 or LKBDOH_03116. Rhea 29371, 29372; KEGG R02088; MetaNetX MNXR102036.
- GDP + Reduced thioredoxin => DGDP + H2O + Oxidized thioredoxin in the cytosol. Ribonucleoside-diphosphate reductase (GDP) (EC 1.17.4.1), encoded by LKBDOH_02603 or LKBDOH_02898 or LKBDOH_03440 or LKBDOH_04093 or (LKBDOH_01946 and LKBDOH_01947 and LKBDOH_01948). KEGG R02019; MetaNetX MNXR146321, MNXR146323.
- ATP + DGMP <=> ADP + DGDP in the cytosol. Deoxyguanylate kinase (dGMP:ATP) (EC 2.7.4.8, 2.7.4.12, 2.7.4.13), encoded by LKBDOH_02122. Rhea 12698, 12700; KEGG R02090; MetaNetX MNXR97320, MNXR153326.
- ATP + DGDP <=> ADP + DGTP in the cytosol. Nucleoside-diphosphate kinase (ATP:dGDP) (EC 2.7.4.6), encoded by LKBDOH_00715. Rhea 27693, 27692; KEGG R01857; MetaNetX MNXR96118.
- DGTP + H2O => DGMP + H+ + Diphosphate in the cytosol. Nucleoside triphosphate pyrophosphorylase (dgtp) (EC 3.6.1.8, 3.6.1.-, 3.6.1.56, 3.6.1.23, 3.6.1.19, 3.6.1.55, 3.6.1.9), encoded by LKBDOH_01665 or LKBDOH_04354. Rhea 28364, 28365; KEGG R01855; MetaNetX MNXR145803, MNXR102049.
- DGMP + H2O => Deoxyguanosine + Phosphate in the cytosol. 5'-nucleotidase (dGMP) (EC 3.1.3.2, 3.1.3.5, 3.1.3.89, 3.1.3.31), encoded by LKBDOH_02307 or LKBDOH_03116. Rhea 29381, 29379; KEGG R01968; MetaNetX MNXR102038, MNXR145799.
- Reduced thioredoxin + UDP => DUDP + H2O + Oxidized thioredoxin in the cytosol. Ribonucleoside-diphosphate reductase (UDP) (EC 1.17.4.1), encoded by LKBDOH_02603 or LKBDOH_02898 or LKBDOH_03440 or LKBDOH_04093 or (LKBDOH_01946 and LKBDOH_01947 and LKBDOH_01948). KEGG R02018; MetaNetX MNXR146333, MNXR104066.
- ATP + Reduced thioredoxin => DATP + H2O + Oxidized thioredoxin in the cytosol. Ribonucleoside triphosphate reductase  ATP (EC 1.17.4.2), encoded by LKBDOH_03440. KEGG R02014; MetaNetX MNXR146341, MNXR146338.
- ATP + Flavodoxin (reduced) - obsolete => DATP + Flavodoxin (oxidized) - obsolete + H2O in the cytosol. Ribonucleoside-triphosphate reductase (ATP) (flavodoxin), encoded by LKBDOH_03775. MetaNetX MNXR104071.
- GTP + Reduced thioredoxin => DGTP + H2O + Oxidized thioredoxin in the cytosol. Ribonucleoside triphosphate reductase  GTP (EC 1.17.4.2), encoded by LKBDOH_03440. KEGG R02020; MetaNetX MNXR104073, MNXR146345.
- Flavodoxin (reduced) - obsolete + GTP => DGTP + Flavodoxin (oxidized) - obsolete + H2O in the cytosol. Ribonucleoside-triphosphate reductase (GTP) (flavodoxin), encoded by LKBDOH_03775. MetaNetX MNXR104074.

Subsystem: Nucleotide Salvage Pathway